Glycerolipid metabolism in Mycoplasma genitalium M2321
Subsystem of Path2Models BMID000000142313, a genome-scale metabolic model of Mycoplasma genitalium M2321. It holds 4 reactions and 4 genes.
The model assigns no subsystems; reactions are grouped by the KEGG pathway of their KEGG reaction, so a group may be only a fragment of its pathway. Arrows are two-way because the pipeline did not curate directions.

1. acyl-CoA:1-acyl-sn-glycerol-3-phosphate 2-O-acyltransferase (MNXR7806_i), EC 2.3.1.51
   a 1,2-diacylglycerol-3-phosphate + CoA <=> 1-acyl-sn-glycerol 3-phosphate + acyl-CoA  (intracellular)
   Genes: CM9_01250

2. acyl-CoA:sn-glycerol-3-phosphate 1-O-acyltransferase (MNXR6027_i), EC 2.3.1.15
   CoA + 1-acyl-sn-glycerol 3-phosphate <=> acyl-CoA + sn-glycerol 3-phosphate(2-)  (intracellular)
   Genes: CM9_01455 or CM9_02215

3. ATP:glycerol 3-phosphotransferase (MNXR2771_i), EC 2.7.1.30
   H(+) + sn-glycerol 3-phosphate(2-) + ADP <=> ATP + alditol  (intracellular)
   Genes: CM9_00190

4. sn-glycerol-3-phosphate phosphohydrolase (MNXR2452_i), EC 3.1.3.21
   H2O + sn-glycerol 3-phosphate(2-) <=> alditol + phosphate  (intracellular)
   Genes: CM9_00190